bin6.mdl (vicru93/Community-scale-metabolic-modelling-in-AD): Folate biosynthesis
Organism: an organism or community that the file does not name
11 reactions and 13 genes.
The model file names no subsystems; reactions are grouped by the subsystem or pathway that their identifiers have in BiGG, VMH, KEGG or MetaCyc, so a group may be only a fragment of its pathway.

reaction | equation | compartment | EC | gene rule | PMID
rxn02503_c0: ATP:2-amino-4-hydroxy-6-hydroxymethyl-7,8-dihydropteridine 6'-pyrophosphotransferase | ATP + 6-hydroxymethyl dihydropterin -> AMP + H+ + 2-Amino-4-hydroxy-6-hydroxymethyl-7-8-dihydropteridinediphosphate | cytosol | 2.7.6.3 | bin6.fa_assembly.RAST.CDS.1264 and bin6.fa_assembly.RAST.CDS.1264_mRNA | -
rxn02201_c0: 2-amino-4-hydroxy-6-hydroxymethyl-7,8-dihydropteridine-diphosphate:4-aminobenzoate 2-amino-4-hydroxydihydropteridine-6-methenyltransferase | ABEE + 2-Amino-4-hydroxy-6-hydroxymethyl-7-8-dihydropteridinediphosphate -> PPi + H+ + Dihydropteroate | cytosol | 2.5.1.15 | bin6.fa_assembly.RAST.CDS.1264 and bin6.fa_assembly.RAST.CDS.1264_mRNA | -
rxn02200_c0: 2-amino-4-hydroxy-6-hydroxymethyl-7,8-dihydropteridine:4-aminobenzoate 2-amino-4-hydroxydihydropteridine-6-methenyltransferase | ABEE + 6-hydroxymethyl dihydropterin <-> H2O + Dihydropteroate | cytosol | 2.5.1.15 | bin6.fa_assembly.RAST.CDS.1264 and bin6.fa_assembly.RAST.CDS.1264_mRNA | -
rxn01257_c0: chorismate:L-glutamine aminotransferase | L-Glutamine + Chorismate <-> L-Glutamate + ADC | cytosol | 2.6.1.85 | bin6.fa_assembly.RAST.CDS.3285 and bin6.fa_assembly.RAST.CDS.1298 | -
rxn03841_c0: 4-amino-4-deoxychorismate pyruvate-lyase | ADC -> Pyruvate + H+ + ABEE | cytosol | 4.1.3.38 | bin6.fa_assembly.RAST.CDS.3285 | -
rxn00302_c0: GTP 8,9-hydrolase | H2O + GTP -> Formamidopyrimidine nucleoside triphosphate | cytosol | 3.5.4.16 | bin6.fa_assembly.RAST.CDS.3166 or bin6.fa_assembly.RAST.CDS.68 | -
rxn03419_c0: formamidopyrimidine nucleoside triphosphate amidohydrolase | H2O + Formamidopyrimidine nucleoside triphosphate <-> Formate + H+ + 2,5-Diaminopyrimidine nucleoside triphosphate | cytosol | 3.5.4.16 | bin6.fa_assembly.RAST.CDS.3166 or bin6.fa_assembly.RAST.CDS.68 | -
rxn03421_c0: 2,5-Diaminopyrimidine nucleoside triphosphate mutase | 2,5-Diaminopyrimidine nucleoside triphosphate <-> 2,5-Diamino-6-(5'-triphosphoryl-3',4'-trihydroxy-2'-oxopentyl)- amino-4-oxopyrimidine | cytosol | 3.5.4.16 | bin6.fa_assembly.RAST.CDS.3166 or bin6.fa_assembly.RAST.CDS.68 | -
rxn03174_c0: 2-Amino-4-hydroxy-6-(erythro-1,2,3-trihydroxypropyl) dihydropteridine triphosphate hydrolase | 2,5-Diamino-6-(5'-triphosphoryl-3',4'-trihydroxy-2'-oxopentyl)- amino-4-oxopyrimidine -> H2O + 7,8-Dihydroneopterin 3'-triphosphate | cytosol | 3.5.4.16 | bin6.fa_assembly.RAST.CDS.3166 or bin6.fa_assembly.RAST.CDS.68 or bin6.fa_assembly.RAST.CDS.1180 | -
rxn03167_c0: 2-Amino-4-hydroxy-6-(erythro-1,2,3-trihydroxypropyl) dihydropteridine triphosphate phosphohydrolase (alkaline optimum) | 3 H2O + 7,8-Dihydroneopterin 3'-triphosphate -> 3 Phosphate + 3 H+ + Dihydroneopterin | cytosol | 3.1.3.1 | bin6.fa_assembly.RAST.CDS.3291 and bin6.fa_assembly.RAST.CDS.132_mRNA and bin6.fa_assembly.RAST.CDS.3291_mRNA and bin6.fa_assembly.RAST.CDS.132 | -
rxn16824_c0: 7-carboxy-7-carbaguanine:ammonia ligase (ADP-forming) | ATP + NH3 + 2-amino-4-oxo-4,7-dihydro-3H-pyrrolo[2,3-d]pyrimidine-5-carboxylate -> H2O + ADP + Phosphate + H+ + 7-Cyano-7-deazaguanine | cytosol | 6.3.4.20 | bin6.fa_assembly.RAST.CDS.2965 and bin6.fa_assembly.RAST.CDS.2965_mRNA | -